output_orthofinder_from_IAI1 (PaulineGHG/aucomana): pentose phosphate pathway (oxidative branch) I
Organism: an organism or community that the file does not name
3 reactions and 4 genes.

1. glucose-6-phosphate dehydrogenase (GLU6PDEHYDROG-RXN)
   D-glucopyranose 6-phosphate + NADP+ → 6-phospho D-glucono-1,5-lactone + NADPH + H+  (cytosol)
   Genes: LF82_3733

2. 6-phosphogluconolactonase (6PGLUCONOLACT-RXN)
   6-phospho D-glucono-1,5-lactone + H2O → H+ + D-gluconate 6-phosphate  (cytosol)
   Genes: (LF82_1631) or (LF82_3382)

3. gluconate-6-phosphate dehydrogenase, decarboxylating (RXN-9952)
   D-gluconate 6-phosphate + NADP+ → D-ribulose 5-phosphate + CO2 + NADPH  (cytosol)
   Genes: LF82_0905

Genes: LF82_1631, LF82_3382, LF82_3733, LF82_0905